One subsystem of 1236518.6 (emmamglass/ProbioticsAndWomensHealth), a genome-scale metabolic model of Prevotella scopos JCM 17725: 10 reactions and 15 genes.
The model file names no subsystems; reactions are grouped by the subsystem or pathway that their identifiers have in BiGG, VMH, KEGG or MetaCyc, so a group may be only a fragment of its pathway.
Identifiers like peo:AS203_06720 are KEGG genes, often of other species, which seem to stand in for this genome's matching genes.

1. beta-D-Glucose 1-phosphate 1,6-phosphomutase, EC 5.4.2.6
   beta-D-Glucose 1-phosphate ⇌ beta-D-Glucose 6-phosphate  (cytosol)
   Genes: peo:AS203_06720 or pmz:HMPREF0659_A6043

2. 1,4-alpha-D-Glucan:orthophosphate alpha-D-glucosyltransferase, EC 2.4.1.1
   Amylose + Glucose-1-phosphate ⇌ Phosphate + Starch  (cytosol)
   Genes: pmz:HMPREF0659_A5155 or pmz:HMPREF0659_A5154 or thap:FNC98_16615 or pmz:HMPREF0659_A6343 or osp:Odosp_0296

3. D-Glucoside glucohydrolase, EC 3.2.1.21
   D-Glucoside + H2O ⇌ ROH + D-Glucose  (cytosol)
   Genes: boa:Bovatus_01321

4. Cellobiose Glucohydrolase, EC 3.2.1.21
   CELB + H2O ⇌ 2 beta-D-Glucose  (cytosol)
   Genes: boa:Bovatus_01321

5. Beta-Fructofuranosidase, EC 3.2.1.26
   6-Phosphosucrose + H2O ⇌ D-glucose-6-phosphate + D-Fructose  (cytosol)
   Genes: pje:CRM71_00525

6. R06088, EC 3.2.1.20, 3.2.1.26, 3.2.1.48
   H2O + Sucrose ⇌ FRUCTOSE + ALPHA-D-GLUCOSE  (cytosol)
   Genes: pje:CRM71_00525 or pje:CRM71_08340 or arb:A9P82_00655

7. maltose glucohydrolase, EC 3.2.1.20
   Maltose + H2O ⇌ 2 ALPHA-D-GLUCOSE  (cytosol)
   Genes: pje:CRM71_08340 or arb:A9P82_00655

8. Hexokinase, EC 2.7.1.1, 2.7.1.4
   ATP + FRUCTOSE ⇌ ADP + H+ + 6-O-phosphonato-beta-D-fructofuranose  (cytosol)
   Genes: pmz:HMPREF0659_A5106 or pmz:HMPREF0659_A5128

9. Adenosine Diphosphate Glucose Pyrophosphorylase, EC 2.7.7.27
   ATP + Glucose-1-phosphate → ADPglucose + PPi  (cytosol)
   Genes: spon:HME9304_00711

10. Udp-Glucuronate Decarboxylase, EC 4.1.1.35
   H+ + UDPglucuronate → UDP-xylose + CO2  (cytosol)
   Genes: pfus:ADJ77_05215

Subsystem: Starch and sucrose metabolism